One subsystem of L_lactis_fbc_delGLNS_delGLUSx_delGLUSy (behzadk/ParaGEM), a genome-scale metabolic model of an organism or community that the file does not name: 8 reactions and 4 genes.
The model file names no subsystems; reactions are grouped by the subsystem or pathway that their identifiers have in BiGG, VMH, KEGG or MetaCyc, so a group may be only a fragment of its pathway.

1. Lipoteichoic acid synthesis  n24   linked  glucose substituted
   2400 UDPglucose + 2400 CDPglycerol + Diglucosyl 1 2 diacylglycerol → 2400 CMP + 4800 H+ + 2400 UDP + Lipoteichoic acid n24 linked glucose substituted  (cytosol)

2. Lipoteichoic acid synthesis  n24   linked  N acetylglucosamine substituted
   2400 UDP-N-acetyl-D-glucosamine + 2400 CDPglycerol + Diglucosyl 1 2 diacylglycerol → 2400 CMP + 4800 H+ + 2400 UDP + Lipoteichoic acid n24 linked N acetyl D glucosamine  (cytosol)

3. Lipoteichoic acid synthesis  n24   unliked  D alanine substituted
   2400 D-Alanine + 2400 ATP + 2400 H2O + 2400 CDPglycerol + Diglucosyl 1 2 diacylglycerol → 2400 AMP + 2400 CMP + 4800 H+ + 2400 Diphosphate + Lipoteichoic acid n24 linked D alanine substituted  (cytosol)
   Genes: AAK05356_1 and AAK05357_1 and AAK05358_1 and AAK05359_1

4. Lipoteichoic acid synthesis  n24   linked  unsubstituted
   2400 CDPglycerol + Diglucosyl 1 2 diacylglycerol → 2400 CMP + 2400 H+ + Lipoteichoic acid n24 linked unsubstituted  (cytosol)

5. Peptidoglycan subunit synthesis
   Undecaprenyl-diphospho-N-acetylmuramoyl-(N-acetylglucosamine)-L-ala-D-glu-meso-2,6-diaminopimeloyl-D-ala-D-ala → H+ + Undecaprenyl diphosphate + Peptidoglycan subunit of Bacillus subtilis  (cytosol)

6. Glycerol teichoic acid  n45   unlinked  unsubstituted
   UDP-N-acetyl-D-glucosamine + UDP-N-acetyl-D-mannosamine + 45 CDPglycerol → 45 CMP + 46 H+ + UDP + UMP + Glycerol teichoic acid n45 unlinked unsubstituted  (cytosol)

7. Glycerol teichoic acid  n45   unlinked  D ala substituted
   45 D-Alanine + 45 ATP + 45 H2O + UDP-N-acetyl-D-glucosamine + UDP-N-acetyl-D-mannosamine + 45 CDPglycerol → 45 AMP + 45 CMP + 91 H+ + 45 Diphosphate + UDP + UMP + Glycerol teichoic acid n45 unlinked D ala substituted  (cytosol)

8. Glycerol teichoic acid  n45   unlinked  glucose substituted
   H2O + UDP-N-acetyl-D-glucosamine + UDP-N-acetyl-D-mannosamine + 45 UDPglucose + 45 CDPglycerol → 45 CMP + 91 H+ + 46 UDP + UMP + Glycerol teichoic acid n45 unlinked glucose substituted  (cytosol)

Subsystem: Cell wall